NAD metabolism in Streptococcus agalactiae STIR CD 27
Subsystem of AGORA2 Streptococcus agalactiae STIR CD 27, a genome-scale metabolic model of Streptococcus agalactiae STIR CD 27, version 2.01. It holds 14 reactions and 16 genes.

1. NAD Kinase, EC 2.7.1.23
   ATP + NAD+ → ADP + H+ + NADP+  (cytosol)
   Genes: SAG0131_RS110930

2. NAD kinase (dTTP), EC 2.7.1.23
   dTTP + NAD+ → dTDP + H+ + NADP+  (cytosol)
   Genes: SAG0131_RS110930

3. nicotinamide-nucleotide adenylyltransferase, EC 2.7.7.1, 2.7.7.18
   ATP + H+ + NMN → NAD+ + Diphosphate  (cytosol)
   Genes: SAG0131_RS114850

4. NMN phosphatase, EC 3.1.3.2
   ADP + H+ + NMN → ATP + N-Ribosylnicotinamide  (cytosol)
   Genes: SAG0131_RS111350

5. Purine-Nucleoside Phosphorylase, EC 2.4.2.-, 2.4.2.1
   phosphate + N-Ribosylnicotinamide ⇌ H+ + Nicotinamide + alpha-D-Ribose 1-phosphate  (cytosol)
   Genes: (SAG0131_RS117100 or SAG0131_RS117090) or SAG0131_RS117100 or (WP_000173383.1 or deoD [WP_000022113.1])

6. nicotinamidase, EC 3.5.1.19
   H2O + Nicotinamide → Nicotinate + Ammonium  (cytosol)
   Genes: SAG0131_RS114910

7. NAPRTase, EC 2.4.2.11
   H+ + Nicotinate + 5-Phospho-alpha-D-ribose 1-diphosphate → Nicotinate D-ribonucleotide + Diphosphate  (cytosol)
   Genes: QOR44_RS01680 [WP_000276183.1] or SAG0131_RS118150

8. Nicotinate-Nucleotide Adenylyltransferase, EC 2.7.7.1, 2.7.7.18
   ATP + H+ + Nicotinate D-ribonucleotide → Deamino-NAD+ + Diphosphate  (cytosol)
   Genes: 1154855.3.1201_4.peg

9. NAD synthase (nh3), EC 6.3.1.5, 6.3.5.1
   ATP + Deamino-NAD+ + Ammonium → AMP + H+ + NAD+ + Diphosphate  (cytosol)
   Genes: 1154855.3.504.peg

10. NAD Synthase (Glutamine-Hydrolysing), EC 6.3.5.1
   ATP + Deamino-NAD+ + L-glutamine + H2O → AMP + L-glutamate + H+ + NAD+ + Diphosphate  (cytosol)
   Genes: WP_001042263.1

11. Nicotinate-nucleotide dimethylbenzimidazole phosphoribosyltransferase, EC 2.4.2.21
   5,6-Dimethylbenzimidazole + Nicotinate D-ribonucleotide → N1-(5-Phospho-alpha-D-ribosyl)-5,6-dimethylbenzimidazole + H+ + Nicotinate  (cytosol)

12. nucleotide phosphatase, EC 2.4.2.1
   H+ + Nicotinate + alpha-D-Ribose 1-phosphate ⇌ Nicotinate D-ribonucleoside + phosphate  (cytosol)
   Genes: (SAG0131_RS117090 or SAG0131_RS117100) or (deoD [WP_000022113.1] or WP_000173383.1)

13. Nicotinate D-Ribonucleotide Phosphohydrolase, EC 3.1.3.-, 3.1.3.5
   H2O + Nicotinate D-ribonucleotide → Nicotinate D-ribonucleoside + phosphate  (cytosol)
   Genes: SAG0131_RS113140

14. NADH peroxidase
   Hydrogen peroxide + H+ + NADH → 2 H2O + NAD+  (cytosol)
   Genes: (SAG0131_RS118055 or SAG0131_RS114180) or (SAG0131_RS114180 or SAG0131_RS118055)

Genes: SAG0131_RS110930, 1154855.3.504.peg, WP_001042263.1, QOR44_RS01680, SAG0131_RS118150, SAG0131_RS114850, SAG0131_RS111350, SAG0131_RS114910, 1154855.3.1201_4.peg, SAG0131_RS117090, SAG0131_RS117100, deoD, WP_000173383.1, SAG0131_RS118055, SAG0131_RS114180, SAG0131_RS113140